phosphatidylcholine biosynthesis V in an organism or community that the file does not name
Subsystem of bin_018 (David-Lee86/min-com-choc), a genome-scale metabolic model of an organism or community that the file does not name. It holds 3 reactions and 1 gene.

1. LMTase
   S-adenosyl-L-methionine + a phosphatidylethanolamine → a phosphatidyl-N-methylethanolamine + S-adenosyl-L-homocysteine + H+  (cytosol)
   Genes: bin_018_contig102_2397_3050_+

2. PLMT
   S-adenosyl-L-methionine + a phosphatidyl-N-methylethanolamine → a phosphatidyl-N-dimethylethanolamine + H+ + S-adenosyl-L-homocysteine  (cytosol)
   Genes: bin_018_contig102_2397_3050_+

3. phosphatidyl-N-dimethylethanolamine N-methyltransferase
   S-adenosyl-L-methionine + a phosphatidyl-N-dimethylethanolamine → a phosphatidylcholine + S-adenosyl-L-homocysteine + H+  (cytosol)
   Genes: bin_018_contig102_2397_3050_+